# Cardiolipin Biosynthesis CL(22:5(4Z,7Z,10Z,13Z,16Z)/18:2(9Z,12Z)/18:1(9Z)/18:2(9Z,12Z)) (SMP0243289)

Organism: Homo sapiens
Category: Metabolite Pathway / Metabolic

## Summary
Cardiolipin (CL) is an important component of the inner mitochondrial membrane where it constitutes about 20% of the total lipid composition. It is essential for the optimal function of numerous enzymes that are involved in mitochondrial energy metabolism (Wikipedia). Cardiolipin biosynthesis occurs mainly in the mitochondria, but there also exists an alternative synthesis route for CDP-diacylglycerol that takes place in the endoplasmic reticulum. This second route may supplement this pathway. All membrane-localized enzymes are coloured dark green in the image. First, dihydroxyacetone phosphate (or glycerone phosphate) from glycolysis is used by the cytosolic enzyme glycerol-3-phosphate dehydrogenase [NAD(+)] to synthesize sn-glycerol 3-phosphate. Second, the mitochondrial outer membrane enzyme glycerol-3-phosphate acyltransferase esterifies an acyl-group to the sn-1 position of sn-glycerol 3-phosphate to form 1-acyl-sn-glycerol 3-phosphate (lysophosphatidic acid or LPA). Third, the enzyme 1-acyl-sn-glycerol-3-phosphate acyltransferase converts LPA into phosphatidic acid (PA or 1,2-diacyl-sn-glycerol 3-phosphate) by esterifying an acyl-group to the sn-2 position of the glycerol backbone. PA is then transferred to the inner mitochondrial membrane to continue cardiolipin synthesis. Fourth, magnesium-dependent phosphatidate cytidylyltransferase catalyzes the conversion of PA into CDP-diacylglycerol. Fifth, CDP-diacylglycerol--glycerol-3-phosphate 3-phosphatidyltransferase synthesizes phosphatidylglycerophosphate (PGP). Sixth, phosphatidylglycerophosphatase and protein-tyrosine phosphatase dephosphorylates PGP to form phosphatidylglycerol (PG). Last, cardiolipin synthase catalyzes the synthesis of cardiolipin by transferring a phosphatidyl group from a second CDP-diacylglycerol to PG. It requires a divalent metal cation cofactor.

## Reactions among these elements
1. Dihydroxyacetone phosphate + NADH => Glycerol 3-phosphate + NAD; enzyme: Glycerol-3-phosphate dehydrogenase [NAD(+)], cytoplasmic (GPD1)
2. Osbondoyl-CoA + Glycerol 3-phosphate => Coenzyme A + LysoPA(22:5(4Z,7Z,10Z,13Z,16Z)/0:0); enzyme: Glycerol-3-phosphate acyltransferase (GPAM)
3. LysoPA(22:5(4Z,7Z,10Z,13Z,16Z)/0:0) + Linoleoyl-CoA => PA(22:5(4Z,7Z,10Z,13Z,16Z)/18:2(9Z,12Z)) + Coenzyme A; enzyme: 1-Acyl-sn-glycerol-3-phosphate acyltransferase epsilon (AGPAT5)
4. Cytidine triphosphate + PA(22:5(4Z,7Z,10Z,13Z,16Z)/18:2(9Z,12Z)) => Pyrophosphate + CDP-DG(22:5(4Z,7Z,10Z,13Z,16Z)/18:2(9Z,12Z)); enzyme: Phosphatidate cytidylyltransferase 2 (CDS2)
5. CDP-DG(22:5(4Z,7Z,10Z,13Z,16Z)/18:2(9Z,12Z)) + Glycerol 3-phosphate => PGP(22:5(4Z,7Z,10Z,13Z,16Z)/18:2(9Z,12Z)) + Cytidine monophosphate; enzyme: CDP-diacylglycerol--glycerol-3-phosphate 3-phosphatidyltransferase, mitochondrial (PGS1)

## Proteins
Glycerol-3-phosphate dehydrogenase [NAD(+)], cytoplasmic (GPD1, P21695); 1-Acyl-sn-glycerol-3-phosphate acyltransferase epsilon (AGPAT5, Q9NUQ2); Phosphatidate cytidylyltransferase 2 (CDS2, O95674); CDP-diacylglycerol--glycerol-3-phosphate 3-phosphatidyltransferase, mitochondrial (PGS1, Q32NB8); Phosphatidylglycerophosphatase and protein-tyrosine phosphatase 1 (PTPMT1, Q8WUK0); Cardiolipin synthase (CRLS1, Q9UJA2); Glycerol-3-phosphate acyltransferase

## Genes in the diagram
GPAM

## Metabolites
CDP-DG(18:1(9Z)/18:2(9Z,12Z)); CDP-DG(22:5(4Z,7Z,10Z,13Z,16Z)/18:2(9Z,12Z)); Coenzyme A; Cytidine monophosphate; Cytidine triphosphate; Dihydroxyacetone phosphate; Glycerol 3-phosphate; Hydrogen Ion; Linoleoyl-CoA; LysoPA(22:5(4Z,7Z,10Z,13Z,16Z)/0:0); NAD; NADH; Osbondoyl-CoA; PA(22:5(4Z,7Z,10Z,13Z,16Z)/18:2(9Z,12Z)); PG(16:0/16:0); PGP(22:5(4Z,7Z,10Z,13Z,16Z)/18:2(9Z,12Z)); Phosphate; Pyrophosphate; Water

## References
PMID 16678169, PMID 21173190, PMID 22409430, PMID 18238778, PMID 24549054, PMID 7772607, PMID 14702039, PMID 17974005